SRR9274702.asm1 (Gibbons-Lab/2021_microbiome_course_data): PHAs Metabolism
Organism: an organism or community that the file does not name
73 reactions and 1 gene.
The model file names no subsystems; reactions are grouped by the subsystem or pathway that their identifiers have in BiGG, VMH, KEGG or MetaCyc, so a group may be only a fragment of its pathway.

reaction | equation | compartment | EC | gene rule | PMID
3R  3 Hydroxyacyl CoANADP oxidoreductase | 3 oxo 4Z decenoyl CoA + H+ + NADPH ⇌ 3 Hydroxy 4Z decenoyl CoA + NADP+ | cytosol | - | - | -
3 hydroxyacyl Coa dehydratase   R  3 hydroxy  4Z  decenyl CoA | 3 Hydroxy 4Z decenoyl CoA ⇌ 2 trans 4 cis decadienoyl CoA + H2O | cytosol | - | - | -
R hydroxy phenyl acyl CoA thioesterase  C101 | 3 Hydroxy 4Z decenoyl CoA + H2O → 3 Hydroxy 4Z decenic acid + CoA + H+ | cytosol | - | k141_47_48 | -
R 3 Hydroxyacid Acyl CoA Synthetase  C101 | 3 Hydroxy 4Z decenic acid + ATP + CoA → 3 Hydroxy 4Z decenoyl CoA + AMP + Diphosphate | cytosol | - | - | -
R  Hydroxyacyl CoANADP oxidoreductase | 3 oxo 5Z tetradecenyl CoA + H+ + NADPH ⇌ 3 hydroxy 5Z tetradecenyl CoA + NADP+ | cytosol | - | - | -
3 hydroxyacyl Coa dehydratase   3R  3 hydroxy  5Z  tetradecenyl CoA | 3 hydroxy 5Z tetradecenyl CoA ⇌ H2O + Trans cis tetradeca 2 5 dienoyl CoA | cytosol | - | - | -
R hydroxy acyl CoA thioesterase  C141 | 3 hydroxy 5Z tetradecenyl CoA + H2O → 3 hydroxy 5Z tetradecenic acid + CoA + H+ | cytosol | - | k141_47_48 | -
R 3 Hydroxyacid Acyl CoA Synthetase  C141 | 3 hydroxy 5Z tetradecenic acid + ATP + CoA → 3 hydroxy 5Z tetradecenyl CoA + AMP + Diphosphate | cytosol | - | - | -
3R  3 Hydroxyacyl CoANADP oxidoreductase | 3 oxoheptanoyl CoA + H+ + NADPH ⇌ 3 Hydroxyheptanoyl CoA + NADP+ | cytosol | - | - | -
3 hydroxyacyl Coa dehydratase   3R  3 hydroxyheptanoyl CoA | 3 Hydroxyheptanoyl CoA ⇌ H2O + Hep 2 enoyl CoA | cytosol | - | - | -
R hydroxy acyl CoA thioesterase  C70 | 3 Hydroxyheptanoyl CoA + H2O → 3 hydroxyheptanoic acid + CoA + H+ | cytosol | - | k141_47_48 | -
R 3 Hydroxyacid Acyl CoA Synthetase  C70 | 3 hydroxyheptanoic acid + ATP + CoA → 3 Hydroxyheptanoyl CoA + AMP + Diphosphate | cytosol | - | - | -
3R  3 Hydroxyacyl CoANADP oxidoreductase | 3 Oxononanoyl CoA + H+ + NADPH ⇌ 3 Hydroxynonanoyl CoA + NADP+ | cytosol | - | - | -
3 hydroxyacyl Coa dehydratase   3R  3 hydroxynonanoyl CoA | 3 Hydroxynonanoyl CoA ⇌ H2O + Nona 2 enoyl CoA | cytosol | - | - | -
R hydroxy acyl CoA thioesterase  C90 | 3 Hydroxynonanoyl CoA + H2O → 3 hydroxynonanoic acid + CoA + H+ | cytosol | - | k141_47_48 | -
R 3 Hydroxyacid Acyl CoA Synthetase  C90 | 3 hydroxynonanoic acid + ATP + CoA → 3 Hydroxynonanoyl CoA + AMP + Diphosphate | cytosol | - | - | -
R  Hydroxyacyl CoANADP oxidoreductase | 3 Oxophenyldecanoyl CoA + H+ + NADPH ⇌ 3 Hydroxyphenyldecanoyl CoA + NADP+ | cytosol | - | - | -
3 hydroxyacyl Coa dehydratase   3R  3 hydroxyphenyldecanoyl CoA | 3 Hydroxyphenyldecanoyl CoA ⇌ H2O + Phenyl deca 2 enoyl CoA | cytosol | - | - | -
R hydroxy phenyl acyl CoA thioesterase  Phenyl C100 | 3 Hydroxyphenyldecanoyl CoA + H2O → 3 Hydroxy 10 phenyldecanoic acid + CoA + H+ | cytosol | - | k141_47_48 | -
R 3 Hydroxyacid Acyl CoA Synthetase  Phenyl C100 | 3 Hydroxy 10 phenyldecanoic acid + ATP + CoA → 3 Hydroxyphenyldecanoyl CoA + AMP + Diphosphate | cytosol | - | - | -
R  Hydroxyacyl CoANADP oxidoreductase | 3 Oxophenylbutanoyl CoA + H+ + NADPH ⇌ 3 Hydroxyphenylbutanoyl CoA + NADP+ | cytosol | - | - | -
3 hydroxyacyl Coa dehydratase   3R  3 hydroxyphenylbutanoyl CoA | 3 Hydroxyphenylbutanoyl CoA ⇌ H2O + 4 Phenyl but 2 enoyl CoA | cytosol | - | - | -
R hydroxy phenyl acyl CoA thioesterase  Phenyl C40 | 3 Hydroxyphenylbutanoyl CoA + H2O → 3 Hydroxyphenylbutanoic acid + CoA + H+ | cytosol | - | k141_47_48 | -
R 3 Hydroxyacid Acyl CoA Synthetase  Phenyl C40 | 3 Hydroxyphenylbutanoic acid + ATP + CoA → 3 Hydroxyphenylbutanoyl CoA + AMP + Diphosphate | cytosol | - | - | -
R  Hydroxyacyl CoANADP oxidoreductase | 3 Oxophenylpentanoyl CoA + H+ + NADPH ⇌ 3 Hydroxyphenylpentanoyl CoA + NADP+ | cytosol | - | - | -
3 hydroxyacyl Coa dehydratase   3R  3 hydroxyphenylpentanoyl CoA | 3 Hydroxyphenylpentanoyl CoA ⇌ H2O + Phenyl pent 2 enoyl CoA | cytosol | - | - | -
R hydroxy phenyl acyl CoA thioesterase  Phenyl C50 | 3 Hydroxyphenylpentanoyl CoA + H2O → 3 Hydroxy 5 phenylpentanoic acic + CoA + H+ | cytosol | - | k141_47_48 | -
R 3 Hydroxyacid Acyl CoA Synthetase  Phenyl C50 | 3 Hydroxy 5 phenylpentanoic acic + ATP + CoA → 3 Hydroxyphenylpentanoyl CoA + AMP + Diphosphate | cytosol | - | - | -
R  Hydroxyacyl CoANADP oxidoreductase | 3 Oxophenylhexanoyl CoA + H+ + NADPH ⇌ 3 Hydroxyphenylhexanoyl CoA + NADP+ | cytosol | - | - | -
3 hydroxyacyl Coa dehydratase   3R  3 hydroxyphenylhexanoyl CoA | 3 Hydroxyphenylhexanoyl CoA ⇌ H2O + Phenyl hexa 2 enoyl CoA | cytosol | - | - | -
R hydroxy phenyl acyl CoA thioesterase  Phenyl C60 | 3 Hydroxyphenylhexanoyl CoA + H2O → 3 Hydroxy 6 phenylhexanoic acid + CoA + H+ | cytosol | - | k141_47_48 | -
R 3 Hydroxyacid Acyl CoA Synthetase  Phenyl C60 | 3 Hydroxy 6 phenylhexanoic acid + ATP + CoA → 3 Hydroxyphenylhexanoyl CoA + AMP + Diphosphate | cytosol | - | - | -
R  Hydroxyacyl CoANADP oxidoreductase | 3 Oxophenylheptanoyl CoA + H+ + NADPH ⇌ 3 Hydroxyphenylheptanoyl CoA + NADP+ | cytosol | - | - | -
3 hydroxyacyl Coa dehydratase   3R  3 hydroxyphenylheptanoyl CoA | 3 Hydroxyphenylheptanoyl CoA ⇌ H2O + Phenyl hepta 2 enoyl CoA | cytosol | - | - | -
R hydroxy phenyl acyl CoA thioesterase  Phenyl C70 | 3 Hydroxyphenylheptanoyl CoA + H2O → 3 Hydroxy 7 phenylheptanoic acid + CoA + H+ | cytosol | - | k141_47_48 | -
R 3 Hydroxyacid Acyl CoA Synthetase  Phenyl C70 | 3 Hydroxy 7 phenylheptanoic acid + ATP + CoA → 3 Hydroxyphenylheptanoyl CoA + AMP + Diphosphate | cytosol | - | - | -
R  Hydroxyacyl CoANADP oxidoreductase | 3 Oxophenyloctanoyl CoA + H+ + NADPH ⇌ 3 Hydroxyphenyloctanoyl CoA + NADP+ | cytosol | - | - | -
3 hydroxyacyl Coa dehydratase   3R  3 hydroxyphenyloctanoyl CoA | 3 Hydroxyphenyloctanoyl CoA ⇌ H2O + Phenyl octa 2 enoyl CoA | cytosol | - | - | -
R hydroxy phenyl acyl CoA thioesterase  Phenyl C80 | 3 Hydroxyphenyloctanoyl CoA + H2O → 3 Hydroxy 8 phenyloctanoic acid + CoA + H+ | cytosol | - | k141_47_48 | -
R 3 Hydroxyacid Acyl CoA Synthetase  Phenyl C80 | 3 Hydroxy 8 phenyloctanoic acid + ATP + CoA → 3 Hydroxyphenyloctanoyl CoA + AMP + Diphosphate | cytosol | - | - | -
R  Hydroxyacyl CoANADP oxidoreductase | 3 Oxophenylnonanoyl CoA + H+ + NADPH ⇌ 3 Hydroxyphenylnonanoyl CoA + NADP+ | cytosol | - | - | -
3 hydroxyacyl Coa dehydratase   3R  3 hydroxyphenylnonanoyl CoA | 3 Hydroxyphenylnonanoyl CoA ⇌ H2O + Phenyl nona 2 enoyl CoA | cytosol | - | - | -
R hydroxy phenyl acyl CoA thioesterase  Phenyl C90 | 3 Hydroxyphenylnonanoyl CoA + H2O → 3 Hydroxy 9 phenylnonanoic acid + CoA + H+ | cytosol | - | k141_47_48 | -
R 3 Hydroxyacid Acyl CoA Synthetase  Phenyl C90 | 3 Hydroxy 9 phenylnonanoic acid + ATP + CoA → 3 Hydroxyphenylnonanoyl CoA + AMP + Diphosphate | cytosol | - | - | -
R  Hydroxyacyl CoANADP oxidoreductase | 3 Oxo 6 acetylthiohexanoyl CoA + H+ + NADPH ⇌ 3 Hydroxy 6 acetylthiohexanoyl CoA + NADP+ | cytosol | - | - | -
3 hydroxyacyl Coa dehydratase   3R  3 hydroxy 6 acetylthiohexanoyl CoA | 3 Hydroxy 6 acetylthiohexanoyl CoA ⇌ 6 acetylthiohex 2 enoyl CoA + H2O | cytosol | - | - | -
R hydroxy acetylthio acyl CoA thioesterase  Acetylthio C60 | 3 Hydroxy 6 acetylthiohexanoyl CoA + H2O → 3 Hydroxy 6acetylthiohexanoic acid + CoA + H+ | cytosol | - | k141_47_48 | -
R 3 Hydroxyacid Acyl CoA Synthetase  Acetylthio C60 | 3 Hydroxy 6acetylthiohexanoic acid + ATP + CoA → 3 Hydroxy 6 acetylthiohexanoyl CoA + AMP + Diphosphate | cytosol | - | - | -
R 3 Hydroxyacid Acyl CoA Synthetase  C100 | 3 hydroxydecanoic acid + ATP + CoA → (R)-Hydroxydecanoyl-CoA + AMP + Diphosphate | cytosol | - | - | -
R hydroxy acyl CoA thioesterase  C100 | (R)-Hydroxydecanoyl-CoA + H2O → 3 hydroxydecanoic acid + CoA + H+ | cytosol | - | k141_47_48 | -
R 3 Hydroxyacid Acyl CoA Synthetase  C120 | 3 Hydroxydodecanoic acid + ATP + CoA → (R)-3-Hydroxydodecanoyl-CoA + AMP + Diphosphate | cytosol | - | - | -
R hydroxy acyl CoA thioesterase  C120 | (R)-3-Hydroxydodecanoyl-CoA + H2O → 3 Hydroxydodecanoic acid + CoA + H+ | cytosol | - | k141_47_48 | -
R 3 Hydroxyacid Acyl CoA Synthetase  C121 | 3 Hydroxydodecanoic 5 en acid + ATP + CoA → (R)-Hydroxydodecanoyl-5-en-CoA + AMP + Diphosphate | cytosol | - | - | -
R hydroxy acyl CoA thioesterase  C121 | (R)-Hydroxydodecanoyl-5-en-CoA + H2O → 3 Hydroxydodecanoic 5 en acid + CoA + H+ | cytosol | - | k141_47_48 | -
R 3 Hydroxyacid Acyl CoA Synthetase  C121d6 | 3 Hydroxydodecanoic 6 en acid + ATP + CoA → 3 hydroxy 6Z dodedecenyl CoA + AMP + Diphosphate | cytosol | - | - | -
R hydroxy acyl CoA thioesterase  C121d6 | 3 hydroxy 6Z dodedecenyl CoA + H2O → 3 Hydroxydodecanoic 6 en acid + CoA + H+ | cytosol | - | k141_47_48 | -
R 3 Hydroxyacid Acyl CoA Synthetase  C140 | 3 Hydroxytetradecanoic acid + ATP + CoA → (R)-3-hydroxytetradecanoyl-coa + AMP + Diphosphate | cytosol | - | - | -
R hydroxy acyl CoA thioesterase  C140 | (R)-3-hydroxytetradecanoyl-coa + H2O → 3 Hydroxytetradecanoic acid + CoA + H+ | cytosol | - | k141_47_48 | -
R 3 Hydroxyacid Acyl CoA Synthetase  C141 | 3 hydroxy cis myristol 7 en + ATP + CoA → (R)-3-hydroxy-cis-myristol-7-eoyl-CoA + AMP + Diphosphate | cytosol | - | - | -
R hydroxy acyl CoA thioesterase  C141 | (R)-3-hydroxy-cis-myristol-7-eoyl-CoA + H2O → 3 hydroxy cis myristol 7 en + CoA + H+ | cytosol | - | k141_47_48 | -
R 3 Hydroxyacid Acyl CoA Synthetase  C142 | 3 hydroxy 5Z 8Z tetradecedienic acid + ATP + CoA → 3 hydroxy 5Z 8Z tetradecedienyl CoA + AMP + Diphosphate | cytosol | - | - | -
3 hydroxyacyl Coa dehydratase   3R  3 hydroxy 5Z 8Z  tetradecedienyl CoA | 3 hydroxy 5Z 8Z tetradecedienyl CoA ⇌ H2O + Trans cis cis tetradec 2 5 8 trienoyl CoA | cytosol | - | - | -
R hydroxy acyl CoA thioesterase  C142 | 3 hydroxy 5Z 8Z tetradecedienyl CoA + H2O → 3 hydroxy 5Z 8Z tetradecedienic acid + CoA + H+ | cytosol | - | k141_47_48 | -
R 3 Hydroxyacid Acyl CoA Synthetase  C160 | 3 Hydroxyhexadecanoic acid + ATP + CoA → 3 Hydroxyhexadecanoyl CoA + AMP + Diphosphate | cytosol | - | - | -
R hydroxy acyl CoA thioesterase  C160 | 3 Hydroxyhexadecanoyl CoA + H2O → 3 Hydroxyhexadecanoic acid + CoA + H+ | cytosol | - | k141_47_48 | -
R 3 Hydroxyacid Acyl CoA Synthetase  C50 | 3 Hydroxypentanoic acid + ATP + CoA → 3 Hydroxpypentoyl CoA + AMP + Diphosphate | cytosol | - | - | -
R hydroxy acyl CoA thioesterase  C50 | 3 Hydroxpypentoyl CoA + H2O → 3 Hydroxypentanoic acid + CoA + H+ | cytosol | - | k141_47_48 | -
R 3 Hydroxyacid Acyl CoA Synthetase  C60 | 3 hydroxyhexanoic acid + ATP + CoA → (R)-Hydroxyhexanoyl-CoA + AMP + Diphosphate | cytosol | - | - | -
R hydroxy acyl CoA thioesterase  C60 | (R)-Hydroxyhexanoyl-CoA + H2O → 3 hydroxyhexanoic acid + CoA + H+ | cytosol | - | k141_47_48 | -
R 3 Hydroxyacid Acyl CoA Synthetase  C80 | 3 hydroxyoctanoic acid + ATP + CoA → (R)-Hydroxyoctanoyl-CoA + AMP + Diphosphate | cytosol | - | - | -
R hydroxy acyl CoA thioesterase  C80 | (R)-Hydroxyoctanoyl-CoA + H2O → 3 hydroxyoctanoic acid + CoA + H+ | cytosol | - | k141_47_48 | -
R 3 Hydroxyacid Acyl CoA Synthetase  Acetylthio C40 | 3 Hydroxy 4 acetylthiobutanoic acid + ATP + CoA → 3 Hydroxy 4 acetylthiobutanyl CoA + AMP + Diphosphate | cytosol | - | - | -
R hydroxy acetylthio acyl CoA thioesterase  Acetylthio C40 | 3 Hydroxy 4 acetylthiobutanyl CoA + H2O → 3 Hydroxy 4 acetylthiobutanoic acid + CoA + H+ | cytosol | - | k141_47_48 | -